Microbial metabolism in diverse environments - Methanofollis aquaemaris (part 2 of 2)
KEGG pathway maqe01120
Organism: Methanofollis aquaemaris (Prokaryotes > Archaea > Methanobacteriota > Methanofollis)
Derived from the reference map by orthology, which does not show that the pathway is active here.

Coenzyme F430 biosynthesis, sirohydrochlorin => coenzyme F430 (module M00836, partly present):
2. Nickel-sirohydrochlorin <=> Nickel-sirohydrochlorin a,c-diamide. Nickel-sirohydrochlorin + 2 ATP + 2 L-Glutamine + 2 H2O <=> Nickel-sirohydrochlorin a,c-diamide + 2 ADP + 2 L-Glutamate + 2 Orthophosphate (R11627, EC 6.3.5.12). Catalysed by Ni-sirohydrochlorin a,c-diamide synthase: cfbB (RJ40_03890).
3. Nickel-sirohydrochlorin a,c-diamide <=> 15,17(3)-Seco-F430-17(3)-acid. ATP + Nickel-sirohydrochlorin a,c-diamide + 3 Reduced acceptor + H2O <=> ADP + Orthophosphate + 15,17(3)-Seco-F430-17(3)-acid + 3 Acceptor (R11628, EC 6.3.3.7). Catalysed by Ni-sirohydrochlorin a,c-diamide reductive cyclase subunit CfbD: RJ40_03895.
4. 15,17(3)-Seco-F430-17(3)-acid <=> Coenzyme F430. 15,17(3)-Seco-F430-17(3)-acid + ATP <=> Coenzyme F430 + ADP + Orthophosphate (R11629, EC 6.4.1.9). Catalysed by coenzyme F430 synthetase: cfbE (RJ40_03900).

Further reactions:
Acetoacetyl-CoA <=> Acetyl-CoA. 2 Acetyl-CoA <=> CoA + Acetoacetyl-CoA (R00238, EC 2.3.1.9). Catalysed by acetyl-CoA C-acetyltransferase: RJ40_08450.
2-Oxoglutarate <=> L-Glutamate. L-Glutamate + NADP+ + H2O <=> 2-Oxoglutarate + Ammonia + NADPH + H+ (R00248, EC 1.4.1.13, 1.4.1.3). Catalysed by glutamate dehydrogenase (NAD(P)+): RJ40_01465, RJ40_04990; glutamate synthase (NADPH) small chain: gltA (RJ40_12605).
5-Oxopentanoate <=> Glutarate. 5-Oxopentanoate + NAD+ + H2O <=> Glutarate + NADH + H+ (R02401, EC 1.2.1.20). Catalysed by succinate-semialdehyde dehydrogenase / glutarate-semialdehyde dehydrogenase: RJ40_02925.
Glycine <=> L-Serine. 5,10-Methylenetetrahydrofolate + Glycine + H2O <=> Tetrahydrofolate + L-Serine (R00945, EC 2.1.2.1). Catalysed by glycine hydroxymethyltransferase: RJ40_09470.
2-Phospho-D-glycerate <=> Phosphoenolpyruvate. 2-Phospho-D-glycerate <=> Phosphoenolpyruvate + H2O (R00658, EC 4.2.1.11). Catalysed by enolase 1/2/3: RJ40_01320, RJ40_09580.
D-Fructose 6-phosphate <=> alpha-D-Glucose 6-phosphate. alpha-D-Glucose 6-phosphate <=> D-Fructose 6-phosphate (R13199, EC 5.3.1.9). Catalysed by glucose-6-phosphate isomerase, archaeal: RJ40_09165.
alpha-D-Glucose 6-phosphate <=> beta-D-Glucose 6-phosphate (R02739, EC 5.3.1.9). Catalysed by glucose-6-phosphate isomerase, archaeal: RJ40_09165.
Phenylacetic acid <=> Phenylacetyl-CoA. ATP + Phenylacetic acid + CoA <=> AMP + Diphosphate + Phenylacetyl-CoA (R02539, EC 6.2.1.30). Catalysed by phenylacetate-CoA ligase: RJ40_11165, RJ40_11170.
Acetate <=> Acetyl-CoA. ATP + Acetate + CoA <=> AMP + Diphosphate + Acetyl-CoA (R00235, EC 6.2.1.1). Catalysed by acetyl-CoA synthetase: RJ40_01265, RJ40_01270, acs (RJ40_03495), acs (RJ40_08345).
CO2 <=> CO. CO + H2O + 2 Oxidized ferredoxin <=> CO2 + 2 Reduced ferredoxin + 2 H+ (R07157, EC 1.2.7.4). Catalysed by anaerobic carbon-monoxide dehydrogenase catalytic subunit: cooS (RJ40_02225).
10-Formyltetrahydrofolate <=> 5,10-Methenyltetrahydrofolate. 5,10-Methenyltetrahydrofolate + H2O <=> 10-Formyltetrahydrofolate + H+ (R01655, EC 3.5.4.9). Catalysed by methylenetetrahydrofolate dehydrogenase (NADP+) / methenyltetrahydrofolate cyclohydrolase: folD (RJ40_09465).
5,10-Methenyltetrahydrofolate <=> 5,10-Methylenetetrahydrofolate. 5,10-Methylenetetrahydrofolate + NADP+ <=> 5,10-Methenyltetrahydrofolate + NADPH (R01220, EC 1.5.1.5). Catalysed by methylenetetrahydrofolate dehydrogenase (NADP+) / methenyltetrahydrofolate cyclohydrolase: folD.
(2R)-3-Sulfolactate <=> 3-Sulfopyruvate. (2R)-3-Sulfolactate + NAD+ <=> 3-Sulfopyruvate + NADH + H+ (R07136, EC 1.1.1.37). Catalysed by malate dehydrogenase: RJ40_07735, RJ40_11410.
3-Sulfopyruvate <=> Sulfoacetaldehyde. 3-Sulfopyruvate <=> Sulfoacetaldehyde + CO2 (R05774, EC 4.1.1.79). Catalysed by sulfopyruvate decarboxylase: comE (RJ40_07430).
Sulfoacetaldehyde <=> Coenzyme M. [Protein]-S-sulfanyl-L-cysteine + Sulfoacetaldehyde + 4 Reduced ferredoxin + 4 H+ <=> [Protein]-L-cysteine + Coenzyme M + 4 Oxidized ferredoxin (R09153, EC 2.8.1.17). Catalysed by sulfoacetaldehyde sulfurtransferase: RJ40_07440.
D-Glyceraldehyde <=> D-Glycerate. D-Glyceraldehyde + H2O + Oxidized ferredoxin <=> D-Glycerate + H+ + Reduced ferredoxin (R08571, EC 1.2.7.5). Catalysed by aldehyde:ferredoxin oxidoreductase: RJ40_05005, RJ40_08555, RJ40_08590.
L-Aspartate <=> 4-Phospho-L-aspartate. ATP + L-Aspartate <=> ADP + 4-Phospho-L-aspartate (R00480, EC 2.7.2.4). Catalysed by aspartate kinase: RJ40_08795.
4-Phospho-L-aspartate <=> L-Aspartate 4-semialdehyde. L-Aspartate 4-semialdehyde + Orthophosphate + NADP+ <=> 4-Phospho-L-aspartate + NADPH + H+ (R02291, EC 1.2.1.11). Catalysed by aspartate-semialdehyde dehydrogenase: asd (RJ40_02550).
3'-Phosphoadenylyl sulfate <=> Sulfite. Thioredoxin + 3'-Phosphoadenylyl sulfate <=> Thioredoxin disulfide + Sulfite + Adenosine 3',5'-bisphosphate (R02021, EC 1.8.4.8). Catalysed by phosphoadenosine phosphosulfate reductase: RJ40_00230.
Acetylene <=> Ethylene. Acetylene + Reduced ferredoxin + 2 H+ + ATP + H2O <=> Ethylene + Oxidized ferredoxin + ADP + Orthophosphate (R05496, EC 1.18.6.1). Catalysed by nitrogenase iron protein NifH: cfbC (RJ40_03190).
Phosphoenolpyruvate <=> Enolpyruvoyl-2-diphospho-5'-guanosine. Phosphoenolpyruvate + GTP <=> Enolpyruvoyl-2-diphospho-5'-guanosine + Diphosphate (R12646, EC 2.7.7.105). Catalysed by 2-phospho-L-lactate/phosphoenolpyruvate guanylyltransferase: cofC.
Enolpyruvoyl-2-diphospho-5'-guanosine + 7,8-Didemethyl-8-hydroxy-5-deazariboflavin <=> Dehydro coenzyme F420-0. Enolpyruvoyl-2-diphospho-5'-guanosine + 7,8-Didemethyl-8-hydroxy-5-deazariboflavin <=> GMP + Dehydro coenzyme F420-0 (R12648, EC 2.7.8.28). Catalysed by LPPG:FO 2-phospho-L-lactate transferase: RJ40_06725.
Pyruvate <=> Acetyl-CoA. Pyruvate + CoA + NAD+ <=> Acetyl-CoA + CO2 + NADH + H+ (R00209, EC 1.2.1.104). Catalysed by dihydrolipoyl dehydrogenase: RJ40_09140.
Succinate semialdehyde <=> Succinate. Succinate semialdehyde + NAD+ + H2O <=> Succinate + NADH + H+ (R00713, EC 1.2.1.16). Catalysed by succinate-semialdehyde dehydrogenase / glutarate-semialdehyde dehydrogenase: RJ40_02925.
Succinate semialdehyde <=> Succinate. Succinate semialdehyde + NADP+ + H2O <=> Succinate + NADPH + H+ (R00714, EC 1.2.1.16, 1.2.1.79). Catalysed by succinate-semialdehyde dehydrogenase / glutarate-semialdehyde dehydrogenase: RJ40_02925.
L-Glutamate <=> L-Glutamine. 2 L-Glutamate + NADP+ <=> L-Glutamine + 2-Oxoglutarate + NADPH + H+ (R00114, EC 1.4.1.13). Catalysed by glutamate synthase (NADPH) small chain: gltA.
L-Glutamate <=> 2-Oxoglutarate. L-Glutamate + NAD+ + H2O <=> 2-Oxoglutarate + Ammonia + NADH + H+ (R00243, EC 1.4.1.3). Catalysed by glutamate dehydrogenase (NAD(P)+): RJ40_01465, RJ40_04990.
2-Oxoglutarate <=> Succinyl-CoA. 2-Oxoglutarate + CoA + NAD+ <=> Succinyl-CoA + CO2 + NADH + H+ (R08549, EC 1.2.1.105). Catalysed by dihydrolipoyl dehydrogenase: RJ40_09140.
4-Aminobutanoate <=> Succinate semialdehyde. 4-Aminobutanoate + 2-Oxoglutarate <=> Succinate semialdehyde + L-Glutamate (R01648, EC 2.6.1.19). Catalysed by 4-aminobutyrate aminotransferase: RJ40_01445.
L-Glutamate <=> L-Glutamyl-tRNA(Glu). tRNA(Glu) + L-Glutamate + ATP <=> L-Glutamyl-tRNA(Glu) + Diphosphate + AMP (R05578, EC 6.1.1.17). Catalysed by glutamyl-tRNA synthetase: RJ40_09540.
L-Glutamyl-tRNA(Glu) <=> (S)-4-Amino-5-oxopentanoate. L-Glutamyl-tRNA(Glu) + NADPH + H+ <=> (S)-4-Amino-5-oxopentanoate + tRNA(Glu) + NADP+ (R04109, EC 1.2.1.70). Catalysed by glutamyl-tRNA reductase: RJ40_00090.
(S)-4-Amino-5-oxopentanoate <=> 5-Aminolevulinate. 5-Aminolevulinate <=> (S)-4-Amino-5-oxopentanoate (R02272, EC 5.4.3.8). Catalysed by glutamate-1-semialdehyde 2,1-aminomutase: hemL (RJ40_00080).
5-Aminolevulinate <=> Porphobilinogen. 2 5-Aminolevulinate <=> Porphobilinogen + 2 H2O (R00036, EC 4.2.1.24). Catalysed by porphobilinogen synthase: hemB (RJ40_00085).
Porphobilinogen <=> Hydroxymethylbilane. 4 Porphobilinogen + H2O <=> Hydroxymethylbilane + 4 Ammonia (R00084, EC 2.5.1.61). Catalysed by hydroxymethylbilane synthase: hemC (RJ40_00075).
Hydroxymethylbilane <=> Uroporphyrinogen III. Hydroxymethylbilane <=> Uroporphyrinogen III + H2O (R03165, EC 4.2.1.75). Catalysed by uroporphyrinogen-III synthase: RJ40_06470.
Uroporphyrinogen III <=> Precorrin 2. 2 S-Adenosyl-L-methionine + Uroporphyrinogen III <=> 2 S-Adenosyl-L-homocysteine + Precorrin 2 (R03194, EC 2.1.1.107). Catalysed by uroporphyrin-III C-methyltransferase: cobA (RJ40_00070).
3-Phospho-D-glycerate <=> 3-Phosphonooxypyruvate. 3-Phospho-D-glycerate + NAD+ <=> 3-Phosphonooxypyruvate + NADH + H+ (R01513, EC 1.1.1.95). Catalysed by D-3-phosphoglycerate dehydrogenase / 2-oxoglutarate reductase: RJ40_09385.
D-Ribose 5-phosphate <=> 5-Phospho-alpha-D-ribose 1-diphosphate. ATP + D-Ribose 5-phosphate <=> AMP + 5-Phospho-alpha-D-ribose 1-diphosphate (R01049, EC 2.7.6.1). Catalysed by ribose-phosphate pyrophosphokinase: RJ40_09015.
L-Serine <=> O-Acetyl-L-serine. L-Serine + Acetyl-CoA <=> O-Acetyl-L-serine + CoA (R00586, EC 2.3.1.30). Catalysed by serine O-acetyltransferase: cysE (RJ40_01045), RJ40_07400, RJ40_10305.
Hydrogen sulfide + O-Acetyl-L-serine <=> Acetate + L-Cysteine. O-Acetyl-L-serine + Hydrogen sulfide <=> L-Cysteine + Acetate (R00897, EC 2.5.1.47). Catalysed by cysteine synthase: cysK (RJ40_01050).
L-Serine <=> 5,10-Methylenetetrahydromethanopterin. L-Serine + 5,6,7,8-Tetrahydromethanopterin <=> 5,10-Methylenetetrahydromethanopterin + Glycine + H2O (R09099, EC 2.1.2.1). Catalysed by glycine hydroxymethyltransferase: RJ40_09470.
2-Phospho-D-glycerate <=> 3-Phospho-D-glycerate (R01518, EC 5.4.2.11, 5.4.2.12). Catalysed by 2,3-bisphosphoglycerate-dependent phosphoglycerate mutase: RJ40_11125; 2,3-bisphosphoglycerate-independent phosphoglycerate mutase: RJ40_10850.
alpha-D-Glucose 6-phosphate <=> beta-D-Fructose 6-phosphate (R02740, EC 5.3.1.9). Catalysed by glucose-6-phosphate isomerase, archaeal: RJ40_09165.
4-Hydroxybenzoate <=> Phenol. 4-Hydroxybenzoate <=> Phenol + CO2 (R01238, EC 4.1.1.61). Catalysed by flavin prenyltransferase: RJ40_06735.
Formate <=> CO2. Formate + Coenzyme F420 <=> CO2 + Reduced coenzyme F420 (R10797, EC 1.17.98.3). Catalysed by formate dehydrogenase (coenzyme F420) beta subunit: RJ40_03445; formate dehydrogenase (coenzyme F420) alpha subunit: RJ40_03450.
Formylmethanofuran <=> Formate. Formylmethanofuran + H2O <=> Formate + Methanofuran (R08060, EC 1.2.7.12). Catalysed by formylmethanofuran dehydrogenase subunit A: RJ40_02845, RJ40_06065; formylmethanofuran dehydrogenase subunit B: RJ40_02840, RJ40_06060; formylmethanofuran dehydrogenase subunit C: RJ40_02850, RJ40_06070; formylmethanofuran dehydrogenase subunit D: RJ40_06055; 4Fe-4S ferredoxin: RJ40_06030; 4Fe-4S ferredoxin: RJ40_06025; formylmethanofuran dehydrogenase subunit E: RJ40_08415.
Links Coenzyme M + 5-Methyl-H4SPT and 2-(Methylthio)ethanesulfonate + Tetrahydrosarcinapterin. 5-Methyl-H4SPT + Coenzyme M + 2 Sodium cation(side 1) <=> Tetrahydrosarcinapterin + 2-(Methylthio)ethanesulfonate + 2 Sodium cation(side 2) (R12291, EC 7.2.1.4). Catalysed by tetrahydromethanopterin S-methyltransferase subunit A: RJ40_06120, mtrA; tetrahydromethanopterin S-methyltransferase subunit B: mtrB; tetrahydromethanopterin S-methyltransferase subunit C: RJ40_06110; tetrahydromethanopterin S-methyltransferase subunit D: RJ40_06105; tetrahydromethanopterin S-methyltransferase subunit E: RJ40_06100; tetrahydromethanopterin S-methyltransferase subunit F: RJ40_06125; tetrahydromethanopterin S-methyltransferase subunit H: RJ40_06135.
Formaldehyde <=> 5,10-Methylenetetrahydromethanopterin. 5,6,7,8-Tetrahydromethanopterin + Formaldehyde <=> 5,10-Methylenetetrahydromethanopterin + H2O (R08058, EC 4.2.1.147). Catalysed by bifunctional enzyme Fae/Hps: RJ40_03655.
Coenzyme F420 <=> Reduced coenzyme F420. Coenzyme F420 + Hydrogen <=> Reduced coenzyme F420 (R03025, EC 1.12.98.1). Catalysed by coenzyme F420 hydrogenase subunit alpha: frhA (RJ40_08170); coenzyme F420 hydrogenase subunit beta: RJ40_04920, frhB (RJ40_08185); coenzyme F420 hydrogenase subunit delta: frhD (RJ40_08175); coenzyme F420 hydrogenase subunit gamma: frhG (RJ40_08180).
L-Aspartate 4-semialdehyde <=> (2S,4S)-4-Hydroxy-2,3,4,5-tetrahydrodipicolinate. L-Aspartate 4-semialdehyde + Pyruvate <=> (2S,4S)-4-Hydroxy-2,3,4,5-tetrahydrodipicolinate + H2O (R10147, EC 4.3.3.7). Catalysed by 4-hydroxy-tetrahydrodipicolinate synthase: RJ40_02535.
Ammonia <=> L-Glutamine. ATP + L-Glutamate + Ammonia <=> ADP + Orthophosphate + L-Glutamine (R00253, EC 6.3.1.2). Catalysed by glutamine synthetase: RJ40_04940, RJ40_07210.
Acrylic acid <=> Acrylamide. Acrylic acid + Ammonia <=> Acrylamide + H2O (R05551, EC 3.5.1.4). Catalysed by amidase: RJ40_01195.
Nitrogen <=> Ammonia. 16 ATP + Nitrogen + 8 Reduced ferredoxin + 8 H+ + 16 H2O <=> 16 Orthophosphate + 16 ADP + 8 Oxidized ferredoxin + 2 Ammonia + Hydrogen (R05185, EC 1.18.6.1). Catalysed by nitrogenase iron protein NifH: cfbC.
Carbamoyl phosphate <=> Ammonia + CO2. ATP + Ammonia + HCO3- <=> ADP + Carbamoyl phosphate + H2O (R00150, EC 2.7.2.2). Catalysed by carbamate kinase: arcC (RJ40_11195).
Ethanol <=> Acetaldehyde. Ethanol + NAD+ <=> Acetaldehyde + NADH + H+ (R00754, EC 1.1.1.1). Catalysed by alcohol dehydrogenase: RJ40_08525, RJ40_08560.
D-Fructose 1-phosphate <=> Glycerone phosphate. D-Fructose 1-phosphate <=> Glycerone phosphate + D-Glyceraldehyde (R02568, EC 4.1.2.13). Catalysed by fructose-bisphosphate aldolase / 6-deoxy-5-ketofructose 1-phosphate synthase: RJ40_00525; fructose-bisphosphate aldolase / 2-amino-3,7-dideoxy-D-threo-hept-6-ulosonate synthase: RJ40_08670, RJ40_08675.
beta-D-Glucose <=> beta-D-Glucose 6-phosphate. ATP + beta-D-Glucose <=> ADP + beta-D-Glucose 6-phosphate (R01600, EC 2.7.1.2). Catalysed by glucokinase: RJ40_06965.
alpha-D-Glucose <=> alpha-D-Glucose 6-phosphate. ATP + alpha-D-Glucose <=> ADP + alpha-D-Glucose 6-phosphate (R01786, EC 2.7.1.2). Catalysed by glucokinase: RJ40_06965.
D-Glucose 1-phosphate <=> alpha-D-Glucose 6-phosphate (R00959, EC 5.4.2.2). Catalysed by phosphomannomutase / phosphoglucomutase: glmM (RJ40_11220).
Benzoyl phosphate <=> Benzoate. Benzoyl phosphate + H2O <=> Benzoate + Orthophosphate (R01421, EC 3.6.1.7). Catalysed by acylphosphatase: RJ40_08305, RJ40_11210.
O-Phospho-L-homoserine <=> L-Threonine. O-Phospho-L-homoserine + H2O <=> L-Threonine + Orthophosphate (R01466, EC 4.2.3.1). Catalysed by threonine synthase: RJ40_10895.
L-Homoserine <=> L-Aspartate 4-semialdehyde. L-Homoserine + NAD+ <=> L-Aspartate 4-semialdehyde + NADH + H+ (R01773, EC 1.1.1.3). Catalysed by homoserine dehydrogenase: RJ40_12385.
L-Homoserine <=> L-Aspartate 4-semialdehyde. L-Homoserine + NADP+ <=> L-Aspartate 4-semialdehyde + NADPH + H+ (R01775, EC 1.1.1.3). Catalysed by homoserine dehydrogenase: RJ40_12385.
N-Succinyl-LL-2,6-diaminoheptanedioate <=> LL-2,6-Diaminoheptanedioate. N-Succinyl-LL-2,6-diaminoheptanedioate + H2O <=> Succinate + LL-2,6-Diaminoheptanedioate (R02734, EC 3.5.1.18). Catalysed by succinyl-diaminopimelate desuccinylase: RJ40_02485.
LL-2,6-Diaminoheptanedioate <=> meso-2,6-Diaminoheptanedioate (R02735, EC 5.1.1.7). Catalysed by diaminopimelate epimerase: RJ40_06635.
meso-2,6-Diaminoheptanedioate <=> L-Lysine. meso-2,6-Diaminoheptanedioate <=> L-Lysine + CO2 (R00451, EC 4.1.1.20). Catalysed by diaminopimelate decarboxylase: lysA (RJ40_03265).
L-Fuculose 1-phosphate <=> (S)-Lactaldehyde + Glycerone phosphate. L-Fuculose 1-phosphate <=> Glycerone phosphate + (S)-Lactaldehyde (R02262, EC 4.1.2.17). Catalysed by L-fuculose-phosphate aldolase: RJ40_00570.
2,3,4,5-Tetrahydrodipicolinate <=> (2S,4S)-4-Hydroxy-2,3,4,5-tetrahydrodipicolinate. 2,3,4,5-Tetrahydrodipicolinate + NAD+ + H2O <=> (2S,4S)-4-Hydroxy-2,3,4,5-tetrahydrodipicolinate + NADH + H+ (R04198, EC 1.17.1.8). Catalysed by 4-hydroxy-tetrahydrodipicolinate reductase: RJ40_02540.
2,3,4,5-Tetrahydrodipicolinate <=> (2S,4S)-4-Hydroxy-2,3,4,5-tetrahydrodipicolinate. 2,3,4,5-Tetrahydrodipicolinate + NADP+ + H2O <=> (2S,4S)-4-Hydroxy-2,3,4,5-tetrahydrodipicolinate + NADPH + H+ (R04199, EC 1.17.1.8). Catalysed by 4-hydroxy-tetrahydrodipicolinate reductase: RJ40_02540.
N-Succinyl-LL-2,6-diaminoheptanedioate <=> N-Succinyl-2-L-amino-6-oxoheptanedioate. N-Succinyl-LL-2,6-diaminoheptanedioate + 2-Oxoglutarate <=> N-Succinyl-2-L-amino-6-oxoheptanedioate + L-Glutamate (R04475, EC 2.6.1.17). Catalysed by acetylornithine/N-succinyldiaminopimelate aminotransferase: RJ40_03340.
trans-3-Chloro-2-propene-1-ol <=> trans-3-Chloroallyl aldehyde. trans-3-Chloro-2-propene-1-ol + NAD+ <=> trans-3-Chloroallyl aldehyde + NADH + H+ (R05233, EC 1.1.1.1). Catalysed by alcohol dehydrogenase: RJ40_08525, RJ40_08560.
cis-3-Chloro-2-propene-1-ol <=> cis-3-Chloroallyl aldehyde. cis-3-Chloro-2-propene-1-ol + NAD+ <=> cis-3-Chloroallyl aldehyde + NADH + H+ (R05234, EC 1.1.1.1). Catalysed by alcohol dehydrogenase: RJ40_08525, RJ40_08560.
1-Hydroxymethylnaphthalene <=> 1-Naphthaldehyde. 1-Hydroxymethylnaphthalene + NAD+ <=> 1-Naphthaldehyde + NADH + H+ (R06917, EC 1.1.1.1). Catalysed by alcohol dehydrogenase: RJ40_08525, RJ40_08560.
(2-Naphthyl)methanol <=> 2-Naphthaldehyde. (2-Naphthyl)methanol + NAD+ <=> 2-Naphthaldehyde + NADH + H+ (R06927, EC 1.1.1.1). Catalysed by alcohol dehydrogenase: RJ40_08525, RJ40_08560.
2-Phenylacetamide <=> Phenylacetic acid. 2-Phenylacetamide + H2O <=> Phenylacetic acid + Ammonia (R02540, EC 3.5.1.4). Catalysed by amidase: RJ40_01195.
Benzamide <=> Benzoate. Benzamide + H2O <=> Benzoate + Ammonia (R05590, EC 3.5.1.4). Catalysed by amidase: RJ40_01195.
2,4-Diamino-6-nitrotoluene <=> 2,4-Diamino-6-hydroxylaminotoluene (R08034, EC 1.2.7.1, 1.2.7.4). Catalysed by pyruvate ferredoxin oxidoreductase alpha subunit: porA; pyruvate ferredoxin oxidoreductase beta subunit: RJ40_07290, RJ40_10885; pyruvate ferredoxin oxidoreductase delta subunit: RJ40_07305, RJ40_10875; pyruvate ferredoxin oxidoreductase gamma subunit: RJ40_10870; 2-oxoisovalerate/pyruvate ferredoxin oxidoreductase gamma subunit: RJ40_07300; anaerobic carbon-monoxide dehydrogenase catalytic subunit: cooS.

Other genes on the map:
atwA (RJ40_06565): methyl coenzyme M reductase system, component A2 [K00400]
mcrC (RJ40_06085): methyl-coenzyme M reductase I operon protein [K03421]
mcrD (RJ40_03770): methyl-coenzyme M reductase operon protein [K03422]
mcrD (RJ40_06080): methyl-coenzyme M reductase operon protein [K03422]

Modules complete in this genome:
F420 biosynthesis, archaea (M00378)
Incomplete reductive citrate cycle, acetyl-CoA => oxoglutarate (M00620)
2-Oxocarboxylic acid chain extension, 2-oxoglutarate => 2-oxoadipate => 2-oxopimelate => 2-oxosuberate (M00608)
Methanogenesis, CO2 => methane (M00567)
Pentose phosphate pathway, archaea, fructose-6P => ribose-5P (M00580)
CAM (Crassulacean acid metabolism), dark (M00168)

Related pathways:
Glycolysis / Gluconeogenesis; Citrate cycle (TCA cycle); Pentose phosphate pathway; Fructose and mannose metabolism; Purine metabolism; Glycine, serine and threonine metabolism; Lysine biosynthesis; Lysine degradation; Tyrosine metabolism; Phenylalanine metabolism; Inositol phosphate metabolism; Pyruvate metabolism; Chloroalkane and chloroalkene degradation; Naphthalene degradation; Aminobenzoate degradation; Glyoxylate and dicarboxylate metabolism; Nitrotoluene degradation; Styrene degradation; Methane metabolism; Carbon fixation by Calvin cycle; Other carbon fixation pathways; Vitamin B6 metabolism; Nicotinate and nicotinamide metabolism; Nitrogen metabolism; Sulfur metabolism
